Vitamin B6 metabolism in an organism or community that the file does not name
Subsystem of Model Exported from COBRA Toolbox (Apolinario8/UC_projeto), a genome-scale metabolic model of an organism or community that the file does not name. It holds 3 reactions and 4 genes.
The model file names no subsystems; reactions are grouped by the subsystem or pathway that their identifiers have in BiGG, VMH, KEGG or MetaCyc, so a group may be only a fragment of its pathway.

1. Pyridoxal:oxygen 4-oxidoreductase, EC 1.2.3.8
   H2O + O2 + Pyridoxal → 4-Pyridoxate + H+ + Hydrogen peroxide  (cytoplasm)

2. Pyridoxine:oxygen oxidoreductase (deaminating), EC 1.1.3.12, 1.4.3.5
   O2 + Pyridoxine → Hydrogen peroxide + Pyridoxal  (cytoplasm)
   Genes: COBRAProtein769 [maker_Scaffold_591-augustus-gene-0.61] or COBRAProtein770 [maker_Scaffold_593-augustus-gene-0.84]

3. Pyridoxine:NADP+ 4-oxidoreductase, EC 1.1.1.65
   H+ + NADPH + Pyridoxal ⇌ NADP+ + Pyridoxine  (cytoplasm)
   Genes: COBRAProtein773 [augustus_masked_Scaffold_141-abinit-gene-0.10] or COBRAProtein774 [maker_Scaffold_311-augustus-gene-0.71]

Genes: COBRAProtein769, COBRAProtein770, COBRAProtein773, COBRAProtein774